Reactions with no subsystem in Limosilactobacillus ingluviei (part 2 of 2)
Subsystem of Limosilactobacillus_ingluviei_MAG_02__testmultiplegenomes.RAST.fbamodel (TheMEMOLab/SalmonMicrobialGenomeAtlas_SMGA), a genome-scale metabolic model of Limosilactobacillus ingluviei. It holds 195 reactions and 144 genes.

reaction | equation | compartment | EC | gene rule | PMID
rxn10321_c0: isotetradecanoyl-lipoteichoic acid synthesis (n=24), unlinked, D-alanine substituted | 24 ATP + 24 D-Alanine + Isotetradecanoyllipoteichoic acid (n=24), linked, unsubstituted → 24 PPi + 24 AMP + 48 H+ + Isotetradecanoyllipoteichoic acid (n=24), linked, D-alanine substituted | cytosol_0 | - | Limosilactobacillus_ingluviei_MAG_02__testmultiplegenomes.RAST.CDS.475 | -
rxn10316_c0: palmitoyl-lipoteichoic acid synthesis (n=24), unlinked, D-alanine substituted | 24 ATP + 24 D-Alanine + Palmitoyllipoteichoic acid (n=24), linked, unsubstituted → 24 PPi + 24 AMP + 48 H+ + Palmitoyllipoteichoic acid (n=24), linked, D-alanine substituted | cytosol_0 | - | Limosilactobacillus_ingluviei_MAG_02__testmultiplegenomes.RAST.CDS.475 | -
rxn10324_c0: isohexadecanoyl-lipoteichoic acid synthesis (n=24), unlinked, D-alanine substituted | 24 ATP + 24 D-Alanine + Isohexadecanoyllipoteichoic acid (n=24), linked, unsubstituted → 24 PPi + 24 AMP + 48 H+ + Isohexadecanoyllipoteichoic acid (n=24), linked, D-alanine substituted | cytosol_0 | - | Limosilactobacillus_ingluviei_MAG_02__testmultiplegenomes.RAST.CDS.475 | -
rxn10323_c0: anteisopentadecanoyl-lipoteichoic acid synthesis (n=24), unlinked, D-alanine substituted | 24 ATP + 24 D-Alanine + Anteisopentadecanoyllipoteichoic acid (n=24), linked, unsubstituted → 24 PPi + 24 AMP + 47 H+ + Anteisopentadecanoyllipoteichoic acid (n=24), linked, D-alanine substituted | cytosol_0 | - | Limosilactobacillus_ingluviei_MAG_02__testmultiplegenomes.RAST.CDS.475 | -
rxn10191_c0: D-alanine-poly(phosphoribitol) ligase | 45 ATP + 45 D-Alanine + Prenol-45n teichoic acid → 45 PPi + 45 AMP + 90 H+ + Prenol-45n teichoic acid-alanine substituted | cytosol_0 | 6.1.1.13 | Limosilactobacillus_ingluviei_MAG_02__testmultiplegenomes.RAST.CDS.477 and Limosilactobacillus_ingluviei_MAG_02__testmultiplegenomes.RAST.CDS.475 and Limosilactobacillus_ingluviei_MAG_02__testmultiplegenomes.RAST.CDS.478 | -
rxn10319_c0: isoheptadecanoyl-lipoteichoic acid synthesis (n=24), unlinked, D-alanine substituted | 24 ATP + 24 D-Alanine + Isoheptadecanoyllipoteichoic acid (n=24), linked, unsubstituted → 24 PPi + 24 AMP + 48 H+ + Isoheptadecanoyllipoteichoic acid (n=24), linked, D-alanine substituted | cytosol_0 | - | Limosilactobacillus_ingluviei_MAG_02__testmultiplegenomes.RAST.CDS.475 | -
rxn08890_c0: murein D,D-carboxypeptidase (murein5px4p) (periplasm) | H2O + two disacharide linked murein units, pentapeptide crosslinked tetrapeptide (A2pm->D-ala) (middle of chain) ⇌ D-Alanine + two disacharide linked murein units, tetrapeptide corsslinked tetrapeptide (A2pm->D-ala) (middle of chain) | cytosol_0 | 3.4.16.4 | Limosilactobacillus_ingluviei_MAG_02__testmultiplegenomes.RAST.CDS.825 or Limosilactobacillus_ingluviei_MAG_02__testmultiplegenomes.RAST.CDS.698 or Limosilactobacillus_ingluviei_MAG_02__testmultiplegenomes.RAST.CDS.696 | -
rxn10320_c0: anteisoheptadecanoyl-lipoteichoic acid synthesis (n=24), unlinked, D-alanine substituted | 24 ATP + 24 D-Alanine + Anteisoheptadecanoyllipoteichoic acid (n=24), linked, unsubstituted → 24 PPi + 24 AMP + 48 H+ + Anteisoheptadecanoyllipoteichoic acid (n=24), linked, D-alanine substituted | cytosol_0 | - | Limosilactobacillus_ingluviei_MAG_02__testmultiplegenomes.RAST.CDS.475 | -
rxn10318_c0: stearoyl-lipoteichoic acid synthesis (n=24), unlinked, D-alanine substituted | 24 ATP + 24 D-Alanine + Stearoyllipoteichoic acid (n=24), linked, unsubstituted → 24 PPi + 24 AMP + 48 H+ + Stearoyllipoteichoic acid (n=24), linked, D-alanine substituted | cytosol_0 | - | Limosilactobacillus_ingluviei_MAG_02__testmultiplegenomes.RAST.CDS.475 | -
rxn05389_c0: 7-methyl-3-oxo-octanoyl-ACP:NADP+ oxidoreductase | NADPH + H+ + 7-methyl-3-oxo-octanoyl-ACP ⇌ NADP + 7-methyl-3-hydroxy-octanoyl-ACP | cytosol_0 | 1.1.1.0 | Limosilactobacillus_ingluviei_MAG_02__testmultiplegenomes.RAST.CDS.303 | -
rxn05390_c0: 7-methyl-3-hydroxy-octanoyl-ACP hydro-lyase | 7-methyl-3-hydroxy-octanoyl-ACP ⇌ H2O + 7-methyl-trans-oct-2-enoyl-ACP | cytosol_0 | 4.2.1.0 | Limosilactobacillus_ingluviei_MAG_02__testmultiplegenomes.RAST.CDS.420 | -
rxn05440_c0: 7-methyl-trans-oct-2-enoyl-ACP:NAD+ oxidoreductase (A-specific) | NADH + H+ + 7-methyl-trans-oct-2-enoyl-ACP → NAD + 7-methyl-octanoyl-ACP | cytosol_0 | 1.3.1.0 | Limosilactobacillus_ingluviei_MAG_02__testmultiplegenomes.RAST.CDS.18 | -
rxn12643_c0: aminopeptidase | H2O + Ala-Leu → L-Alanine + L-Leucine | cytosol_0 | 3.4.13.18 | Limosilactobacillus_ingluviei_MAG_02__testmultiplegenomes.RAST.CDS.955 or (Limosilactobacillus_ingluviei_MAG_02__testmultiplegenomes.RAST.CDS.16 or Limosilactobacillus_ingluviei_MAG_02__testmultiplegenomes.RAST.CDS.43) | -
rxn10299_c0: myristoyl-lipoteichoic acid synthesis (n=24), linked, glucose substituted | 24 UDP-glucose + Myristoyllipoteichoic acid (n=24), linked, unsubstituted ⇌ 24 UDP + Myristoyllipoteichoic acid (n=24), linked, glucose substituted | cytosol_0 | 2.4.1.52 | Limosilactobacillus_ingluviei_MAG_02__testmultiplegenomes.RAST.CDS.1068 | -
rxn13782_c0: Protein biosynthesis | → Protein biosynthesis | cytosol_0 | - | (Limosilactobacillus_ingluviei_MAG_02__testmultiplegenomes.RAST.CDS.166 and Limosilactobacillus_ingluviei_MAG_02__testmultiplegenomes.RAST.CDS.258 and Limosilactobacillus_ingluviei_MAG_02__testmultiplegenomes.RAST.CDS.644 and Limosilactobacillus_ingluviei_MAG_02__testmultiplegenomes.RAST.CDS.511 and Limosilactobacillus_ingluviei_MAG_02__testmultiplegenomes.RAST.CDS.164 and Limosilactobacillus_ingluviei_MAG_02__testmultiplegenomes.RAST.CDS.652 and Limosilactobacillus_ingluviei_MAG_02__testmultiplegenomes.RAST.CDS.163 and Limosilactobacillus_ingluviei_MAG_02__testmultiplegenomes.RAST.CDS.175 and Limosilactobacillus_ingluviei_MAG_02__testmultiplegenomes.RAST.CDS.165 and Limosilactobacillus_ingluviei_MAG_02__testmultiplegenomes.RAST.CDS.556 and Limosilactobacillus_ingluviei_MAG_02__testmultiplegenomes.RAST.CDS.586 and Limosilactobacillus_ingluviei_MAG_02__testmultiplegenomes.RAST.CDS.819 and Limosilactobacillus_ingluviei_MAG_02__testmultiplegenomes.RAST.CDS.632 and Limosilactobacillus_ingluviei_MAG_02__testmultiplegenomes.RAST.CDS.513 and Limosilactobacillus_ingluviei_MAG_02__testmultiplegenomes.RAST.CDS.176 and Limosilactobacillus_ingluviei_MAG_02__testmultiplegenomes.RAST.CDS.203 and Limosilactobacillus_ingluviei_MAG_02__testmultiplegenomes.RAST.CDS.1113 and Limosilactobacillus_ingluviei_MAG_02__testmultiplegenomes.RAST.CDS.818 and Limosilactobacillus_ingluviei_MAG_02__testmultiplegenomes.RAST.CDS.881 and Limosilactobacillus_ingluviei_MAG_02__testmultiplegenomes.RAST.CDS.162 and Limosilactobacillus_ingluviei_MAG_02__testmultiplegenomes.RAST.CDS.167 and Limosilactobacillus_ingluviei_MAG_02__testmultiplegenomes.RAST.CDS.1011 and Limosilactobacillus_ingluviei_MAG_02__testmultiplegenomes.RAST.CDS.1063 and Limosilactobacillus_ingluviei_MAG_02__testmultiplegenomes.RAST.CDS.771 and Limosilactobacillus_ingluviei_MAG_02__testmultiplegenomes.RAST.CDS.170 and Limosilactobacillus_ingluviei_MAG_02__testmultiplegenomes.RAST.CDS.773 and Limosilactobacillus_ingluviei_MAG_02__testmultiplegenomes.RAST.CDS.939 and Limosilactobacillus_ingluviei_MAG_02__testmultiplegenomes.RAST.CDS.882 and Limosilactobacillus_ingluviei_MAG_02__testmultiplegenomes.RAST.CDS.1114 and Limosilactobacillus_ingluviei_MAG_02__testmultiplegenomes.RAST.CDS.169 and Limosilactobacillus_ingluviei_MAG_02__testmultiplegenomes.RAST.CDS.640 and Limosilactobacillus_ingluviei_MAG_02__testmultiplegenomes.RAST.CDS.171 and Limosilactobacillus_ingluviei_MAG_02__testmultiplegenomes.RAST.CDS.1112 and Limosilactobacillus_ingluviei_MAG_02__testmultiplegenomes.RAST.CDS.211 and Limosilactobacillus_ingluviei_MAG_02__testmultiplegenomes.RAST.CDS.210 and Limosilactobacillus_ingluviei_MAG_02__testmultiplegenomes.RAST.CDS.172 and Limosilactobacillus_ingluviei_MAG_02__testmultiplegenomes.RAST.CDS.173 and Limosilactobacillus_ingluviei_MAG_02__testmultiplegenomes.RAST.CDS.642 and Limosilactobacillus_ingluviei_MAG_02__testmultiplegenomes.RAST.CDS.529 and Limosilactobacillus_ingluviei_MAG_02__testmultiplegenomes.RAST.CDS.191 and Limosilactobacillus_ingluviei_MAG_02__testmultiplegenomes.RAST.CDS.482 and Limosilactobacillus_ingluviei_MAG_02__testmultiplegenomes.RAST.CDS.725 and Limosilactobacillus_ingluviei_MAG_02__testmultiplegenomes.RAST.CDS.1239 and Limosilactobacillus_ingluviei_MAG_02__testmultiplegenomes.RAST.CDS.720 and Limosilactobacillus_ingluviei_MAG_02__testmultiplegenomes.RAST.CDS.894 and Limosilactobacillus_ingluviei_MAG_02__testmultiplegenomes.RAST.CDS.486 and Limosilactobacillus_ingluviei_MAG_02__testmultiplegenomes.RAST.CDS.328 and Limosilactobacillus_ingluviei_MAG_02__testmultiplegenomes.RAST.CDS.951 and Limosilactobacillus_ingluviei_MAG_02__testmultiplegenomes.RAST.CDS.1073 and (Limosilactobacillus_ingluviei_MAG_02__testmultiplegenomes.RAST.CDS.853 or Limosilactobacillus_ingluviei_MAG_02__testmultiplegenomes.RAST.CDS.810) and Limosilactobacillus_ingluviei_MAG_02__testmultiplegenomes.RAST.CDS.174 and Limosilactobacillus_ingluviei_MAG_02__testmultiplegenomes.RAST.CDS.581 and Limosilactobacillus_ingluviei_MAG_02__testmultiplegenomes.RAST.CDS.1074 and (Limosilactobacillus_ingluviei_MAG_02__testmultiplegenomes.RAST.CDS.1215 or Limosilactobacillus_ingluviei_MAG_02__testmultiplegenomes.RAST.CDS.935) and Limosilactobacillus_ingluviei_MAG_02__testmultiplegenomes.RAST.CDS.623 and Limosilactobacillus_ingluviei_MAG_02__testmultiplegenomes.RAST.CDS.168) or Limosilactobacillus_ingluviei_MAG_02__testmultiplegenomes.RAST.CDS.323 or Limosilactobacillus_ingluviei_MAG_02__testmultiplegenomes.RAST.CDS.938 or Limosilactobacillus_ingluviei_MAG_02__testmultiplegenomes.RAST.CDS.555 | -
rxn05430_c0: 14-methyl-3-oxo-pentadecanoyl-ACP:NADP+ oxidoreductase | NADPH + H+ + 14-methyl-3-oxo-pentadecanoyl-ACP ⇌ NADP + 14-methyl-3-hydroxy-pentadecanoyl-ACP | cytosol_0 | 1.1.1.0 | Limosilactobacillus_ingluviei_MAG_02__testmultiplegenomes.RAST.CDS.303 | -
rxn09176_c0: polyphosphate kinase | ATP + Phosphate ⇌ ADP + PPi | cytosol_0 | 2.7.4.1 | Limosilactobacillus_ingluviei_MAG_02__testmultiplegenomes.RAST.CDS.794 | -
rxn05364_c0: 6-methyl-3-oxo-octanoyl-ACP:NADP+ oxidoreductase | NADPH + H+ + 6-methyl-3-oxo-octanoyl-ACP ⇌ NADP + 6-methyl-3-hydroxy-octanoyl-ACP | cytosol_0 | 1.1.1.0 | Limosilactobacillus_ingluviei_MAG_02__testmultiplegenomes.RAST.CDS.303 | -
rxn08073_c0: N-Acetyl-D-glucosamine(anhydrous)N-Acetylmuramyl-tripeptide amidase | H2O + N-Acetyl-D-glucosamine(anhydrous)N-Acetylmuramyl-tripeptide ⇌ L-alanine-D-glutamate-meso-2,6-diaminoheptanedioate + N-Acetyl-D-glucosamine(anhydrous)N-Acetylmuramic acid | cytosol_0 | - | Limosilactobacillus_ingluviei_MAG_02__testmultiplegenomes.RAST.CDS.1075 or Limosilactobacillus_ingluviei_MAG_02__testmultiplegenomes.RAST.CDS.188 or Limosilactobacillus_ingluviei_MAG_02__testmultiplegenomes.RAST.CDS.1188 or Limosilactobacillus_ingluviei_MAG_02__testmultiplegenomes.RAST.CDS.879 | -
rxn08123_c0: anhydrous-N-Acetylmuramyl-tripeptide amidase | H2O + 1,6-anhydrous-N-Acetylmuramyl-tripeptide ⇌ L-alanine-D-glutamate-meso-2,6-diaminoheptanedioate + 1,6-anhydrous-N-Acetylmuramate | cytosol_0 | - | Limosilactobacillus_ingluviei_MAG_02__testmultiplegenomes.RAST.CDS.188 or Limosilactobacillus_ingluviei_MAG_02__testmultiplegenomes.RAST.CDS.1188 or Limosilactobacillus_ingluviei_MAG_02__testmultiplegenomes.RAST.CDS.879 or Limosilactobacillus_ingluviei_MAG_02__testmultiplegenomes.RAST.CDS.1075 | -
rxn08124_c0: anhydrous-N-Acetylmuramyl-tetrapeptide amidase | H2O + 1,6-anhydrous-N-Acetylmuramyl-tetrapeptide ⇌ L-alanine-D-glutamate-meso-2,6-diaminoheptanedioate-D-alanine + 1,6-anhydrous-N-Acetylmuramate | cytosol_0 | - | Limosilactobacillus_ingluviei_MAG_02__testmultiplegenomes.RAST.CDS.1075 or Limosilactobacillus_ingluviei_MAG_02__testmultiplegenomes.RAST.CDS.879 or Limosilactobacillus_ingluviei_MAG_02__testmultiplegenomes.RAST.CDS.188 or Limosilactobacillus_ingluviei_MAG_02__testmultiplegenomes.RAST.CDS.1188 | -
rxn05376_c0: 12-methyl-3-oxo-tetra-decanoyl-ACP:NADP+ oxidoreductase | NADPH + H+ + 12-methyl-3-oxo-tetra-decanoyl-ACP ⇌ NADP + 12-methyl-3-hydroxy-tetra-decanoyl-ACP | cytosol_0 | 1.1.1.0 | Limosilactobacillus_ingluviei_MAG_02__testmultiplegenomes.RAST.CDS.303 | -
rxn10258_c0: isohexadecanoyl-Diacylglycerol kinase | ATP + 1,2-Diisohexadecanoyl-sn-glycerol → ADP + 1,2-diisohexadecanoyl-sn-glycerol 3-phosphate | cytosol_0 | 2.7.1.107 | Limosilactobacillus_ingluviei_MAG_02__testmultiplegenomes.RAST.CDS.207 | -
rxn10225_c0: isohexadecanoyl-phosphatidate cytidylyltransferase | CTP + 1,2-diisohexadecanoyl-sn-glycerol 3-phosphate → PPi + H+ + CDP-1,2-diisohexadecanoylglycerol | cytosol_0 | 2.7.7.41 | Limosilactobacillus_ingluviei_MAG_02__testmultiplegenomes.RAST.CDS.1035 | -
rxn08299_c0: diacylglycerol kinase (n-C18:0) | ATP + 1,2-Diacyl-sn-glycerol dioctadecanoyl → ADP + 1,2-dioctadecanoyl-sn-glycerol 3-phosphate | cytosol_0 | 2.7.1.107 | Limosilactobacillus_ingluviei_MAG_02__testmultiplegenomes.RAST.CDS.207 | -
rxn08311_c0: CDP-diacylglycerol synthetase (n-C18:0) | CTP + 1,2-dioctadecanoyl-sn-glycerol 3-phosphate → PPi + H+ + CDP-1,2-dioctadecanoylglycerol | cytosol_0 | 2.7.7.41 | Limosilactobacillus_ingluviei_MAG_02__testmultiplegenomes.RAST.CDS.1035 | -
rxn05380_c0: 14-methyl-3-oxo-hexa-decanoyl-ACP:NADP+ oxidoreductase | NADPH + H+ + 14-methyl-3-oxo-hexa-decanoyl-ACP ⇌ NADP + 14-methyl-3-hydroxy-hexa-decanoyl-ACP | cytosol_0 | 1.1.1.0 | Limosilactobacillus_ingluviei_MAG_02__testmultiplegenomes.RAST.CDS.303 | -
rxn05381_c0: 14-methyl-3-hydroxy-hexa-decanoyl-ACP hydro-lyase | 14-methyl-3-hydroxy-hexa-decanoyl-ACP ⇌ H2O + 14-methyl-trans-hexa-dec-2-enoyl-ACP | cytosol_0 | 4.2.1.0 | Limosilactobacillus_ingluviei_MAG_02__testmultiplegenomes.RAST.CDS.420 | -
rxn05438_c0: 14-methyl-trans-hexa-dec-2-enoyl-ACP:NAD+ oxidoreductase (A-specific) | NADH + H+ + 14-methyl-trans-hexa-dec-2-enoyl-ACP → NAD + 14-methyl-hexa-decanoyl-ACP | cytosol_0 | 1.3.1.0 | Limosilactobacillus_ingluviei_MAG_02__testmultiplegenomes.RAST.CDS.18 | -
rxn10193_c0: Poly(glycerol-phosphate) alpha-glucosyltransferase | 45 UDP-glucose + Prenol-45n teichoic acid ⇌ 45 UDP + Prenol-45n teichoic acid-glucose substituted | cytosol_0 | 2.4.1.52 | Limosilactobacillus_ingluviei_MAG_02__testmultiplegenomes.RAST.CDS.1068 | -
rxn05397_c0: 11-methyl-3-oxo-dodecanoyl-ACP:NADP+ oxidoreductase | NADPH + H+ + 11-methyl-3-oxo-dodecanoyl-ACP ⇌ NADP + 11-methyl-3-hydroxy-dodecanoyl-ACP | cytosol_0 | 1.1.1.0 | Limosilactobacillus_ingluviei_MAG_02__testmultiplegenomes.RAST.CDS.303 | -
rxn05398_c0: 11-methyl-3-hydroxy-dodecanoyl-ACP hydro-lyase | 11-methyl-3-hydroxy-dodecanoyl-ACP ⇌ H2O + 11-methyl-trans-dodec-2-enoyl-ACP | cytosol_0 | 4.2.1.0 | Limosilactobacillus_ingluviei_MAG_02__testmultiplegenomes.RAST.CDS.420 | -
rxn05442_c0: 11-methyl-trans-dodec-2-enoyl-ACP:NAD+ oxidoreductase (A-specific) | NADH + H+ + 11-methyl-trans-dodec-2-enoyl-ACP → NAD + 11-methyl-dodecanoyl-ACP | cytosol_0 | 1.3.1.0 | Limosilactobacillus_ingluviei_MAG_02__testmultiplegenomes.RAST.CDS.18 | -
rxn05405_c0: 15-methyl-3-oxo-hexa-decanoyl-ACP:NADP+ oxidoreductase | NADPH + H+ + 15-methyl-3-oxo-hexa-decanoyl-ACP ⇌ NADP + 15-methyl-3-hydroxy-hexa-decanoyl-ACP | cytosol_0 | 1.1.1.0 | Limosilactobacillus_ingluviei_MAG_02__testmultiplegenomes.RAST.CDS.303 | -
rxn05406_c0: 15-methyl-3-hydroxy-hexa-decanoyl-ACP hydro-lyase | 15-methyl-3-hydroxy-hexa-decanoyl-ACP ⇌ H2O + 15-methyl-trans-hexa-dec-2-enoyl-ACP | cytosol_0 | 4.2.1.0 | Limosilactobacillus_ingluviei_MAG_02__testmultiplegenomes.RAST.CDS.420 | -
rxn05444_c0: 15-methyl-trans-hexa-dec-2-enoyl-ACP:NAD+ oxidoreductase (A-specific) | NADH + H+ + 15-methyl-trans-hexa-dec-2-enoyl-ACP → NAD + 15-methyl-hexa-decanoyl-ACP | cytosol_0 | 1.3.1.0 | Limosilactobacillus_ingluviei_MAG_02__testmultiplegenomes.RAST.CDS.18 | -
rxn00547_c0: ATP:D-fructose 6-phosphotransferase | ATP + D-Fructose → ADP + H+ + D-fructose-6-phosphate | cytosol_0 | 2.7.1.1, 2.7.1.4 | Limosilactobacillus_ingluviei_MAG_02__testmultiplegenomes.RAST.CDS.952 | -
rxn10253_c0: isoheptadecanoyl-Diacylglycerol kinase | ATP + 1,2-Diisoheptadecanoyl-sn-glycerol ⇌ ADP + 1,2-diisoheptadecanoyl-sn-glycerol 3-phosphate | cytosol_0 | 2.7.1.107 | Limosilactobacillus_ingluviei_MAG_02__testmultiplegenomes.RAST.CDS.207 | -
rxn10220_c0: isoheptadecanoyl-phosphatidate cytidylyltransferase | CTP + 1,2-diisoheptadecanoyl-sn-glycerol 3-phosphate → PPi + H+ + CDP-1,2-diisoheptadecanoylglycerol | cytosol_0 | 2.7.7.41 | Limosilactobacillus_ingluviei_MAG_02__testmultiplegenomes.RAST.CDS.1035 | -
rxn07979_c0: 3-hydroxyacyl-[acyl-carrier-protein] dehydratase (n-C18:0) | R-3-Hydroxyoctadecanoyl-acyl-carrierprotein- ⇌ H2O + trans-octadec-2-enoyl-[acyl-carrier protein] | cytosol_0 | 4.2.1.61 | Limosilactobacillus_ingluviei_MAG_02__testmultiplegenomes.RAST.CDS.420 | -
rxn08396_c0: enoyl-[acyl-carrier-protein] reductase (NADH) (n-C18:0) | NADH + H+ + trans-octadec-2-enoyl-[acyl-carrier protein] ⇌ NAD + Octadecanoyl-ACP | cytosol_0 | 1.3.1.9 | Limosilactobacillus_ingluviei_MAG_02__testmultiplegenomes.RAST.CDS.18 | -
rxn05460_c0: 3-Oxooctodecanoyl-ACP:malonyl-[acyl-carrier-protein] C-acyltransferase (decarboxylating) | hexadecanoyl-acp + Malonyl-acyl-carrierprotein- → CO2 + ACP + 3-Oxooctodecanoyl-ACP | cytosol_0 | 2.3.1.0 | Limosilactobacillus_ingluviei_MAG_02__testmultiplegenomes.RAST.CDS.426 | -
rxn05461_c0: 3-Hydroxyoctodecanoyl-ACP:NADP+ oxidoreductase | NADPH + H+ + 3-Oxooctodecanoyl-ACP ⇌ NADP + 3-Hydroxyoctodecanoyl-ACP | cytosol_0 | 1.1.1.0 | Limosilactobacillus_ingluviei_MAG_02__testmultiplegenomes.RAST.CDS.303 or Limosilactobacillus_ingluviei_MAG_02__testmultiplegenomes.RAST.CDS.425 | -
rxn05462_c0: trans-Octodec-2-enoyl-ACP hydro-lyase | 3-Hydroxyoctodecanoyl-ACP ⇌ H2O + trans-Octodec-2-enoyl-ACP | cytosol_0 | 4.2.1.0 | Limosilactobacillus_ingluviei_MAG_02__testmultiplegenomes.RAST.CDS.420 | -
rxn04132_c0: rxn04132 | H2O + 5-Hydroxyisourate → CO2 + H+ + (R)-Allantoin | cytosol_0 | - | unknown gene | -
rxn10257_c0: anteisopentadecanoyl-Diacylglycerol kinase | ATP + 1,2-Dianteisopentadecanoyl-sn-glycerol ⇌ ADP + 1,2-dianteisopentadecanoyl-sn-glycerol 3-phosphate | cytosol_0 | 2.7.1.107 | Limosilactobacillus_ingluviei_MAG_02__testmultiplegenomes.RAST.CDS.207 | -
rxn10224_c0: anteisopentadecanoyl-phosphatidate cytidylyltransferase | CTP + 1,2-dianteisopentadecanoyl-sn-glycerol 3-phosphate → PPi + H+ + CDP-1,2-dianteisopentadecanoylglycerol | cytosol_0 | 2.7.7.41 | Limosilactobacillus_ingluviei_MAG_02__testmultiplegenomes.RAST.CDS.1035 | -
rxn09010_c0: 5'-nucleotidase (dIMP) | H2O + dIMP → Phosphate + Deoxyinosine | cytosol_0 | 3.1.3.5 | Limosilactobacillus_ingluviei_MAG_02__testmultiplegenomes.RAST.CDS.960 | -
rxn05393_c0: 9-methyl-3-oxo-decanoyl-ACP:NADP+ oxidoreductase | NADPH + H+ + 9-methyl-3-oxo-decanoyl-ACP ⇌ NADP + 9-methyl-3-hydroxy-decanoyl-ACP | cytosol_0 | 1.1.1.0 | Limosilactobacillus_ingluviei_MAG_02__testmultiplegenomes.RAST.CDS.303 | -
rxn10303_c0: isotetradecanoyl-lipoteichoic acid synthesis (n=24), linked, glucose substituted | 24 UDP-glucose + Isotetradecanoyllipoteichoic acid (n=24), linked, unsubstituted ⇌ 24 UDP + Isotetradecanoyllipoteichoic acid (n=24), linked, glucose substituted | cytosol_0 | 2.4.1.52 | Limosilactobacillus_ingluviei_MAG_02__testmultiplegenomes.RAST.CDS.1068 | -
rxn05441_c0: 9-methyl-trans-dec-2-enoyl-ACP:NAD+ oxidoreductase (A-specific) | NADH + H+ + 9-methyl-trans-dec-2-enoyl-ACP → NAD + 9-methyl-decanoyl-ACP | cytosol_0 | 1.3.1.0 | Limosilactobacillus_ingluviei_MAG_02__testmultiplegenomes.RAST.CDS.18 | -
rxn05445_c0: 4-methyl-trans-pent-2-enoyl-ACP:NAD+ oxidoreductase (A-specific) | NADH + H+ + 4-methyl-trans-pent-2-enoyl-ACP → NAD + 4-methyl-pentanoyl-ACP | cytosol_0 | 1.3.1.0 | Limosilactobacillus_ingluviei_MAG_02__testmultiplegenomes.RAST.CDS.18 | -
rxn05449_c0: 12-methyl-trans-tridec-2-enoyl-ACP:NAD+ oxidoreductase (A-specific) | NADH + H+ + 12-methyl-trans-tridec-2-enoyl-ACP → NAD + 12-methyl-tridecanoyl-ACP | cytosol_0 | 1.3.1.0 | Limosilactobacillus_ingluviei_MAG_02__testmultiplegenomes.RAST.CDS.18 | -
rxn10306_c0: isohexadecanoyl-lipoteichoic acid synthesis (n=24), linked, glucose substituted | 24 UDP-glucose + Isohexadecanoyllipoteichoic acid (n=24), linked, unsubstituted ⇌ 24 UDP + Isohexadecanoyllipoteichoic acid (n=24), linked, glucose substituted | cytosol_0 | 2.4.1.52 | Limosilactobacillus_ingluviei_MAG_02__testmultiplegenomes.RAST.CDS.1068 | -
rxn08898_c0: murein D,D-endopeptidase (murein4px4px4p) (periplasm) | H2O + three disacharide linked murein units (tetrapeptide crosslinked tetrapeptide (A2pm->D-ala) & tetrapeptide corsslinked tetrapeptide (A2pm->D-ala)) (middle of chain) ⇌ three disacharide linked murein units (tetrapeptide crosslinked tetrapeptide (A2pm->D-ala), one uncrosslinked tetrapaptide) (middle of chain) | cytosol_0 | - | Limosilactobacillus_ingluviei_MAG_02__testmultiplegenomes.RAST.CDS.698 or Limosilactobacillus_ingluviei_MAG_02__testmultiplegenomes.RAST.CDS.696 or Limosilactobacillus_ingluviei_MAG_02__testmultiplegenomes.RAST.CDS.825 | -
rxn08294_c0: diacylglycerol kinase (n-C12:0) | ATP + 1,2-Diacyl-sn-glycerol didodecanoyl → ADP + 1,2-didodecanoyl-sn-glycerol 3-phosphate | cytosol_0 | 2.7.1.107 | Limosilactobacillus_ingluviei_MAG_02__testmultiplegenomes.RAST.CDS.207 | -
rxn08306_c0: CDP-diacylglycerol synthetase (n-C12:0) | CTP + 1,2-didodecanoyl-sn-glycerol 3-phosphate → PPi + H+ + CDP-1,2-didodecanoylglycerol | cytosol_0 | 2.7.7.41 | Limosilactobacillus_ingluviei_MAG_02__testmultiplegenomes.RAST.CDS.1035 | -
rxn05414_c0: 6-methyl-3-oxo-heptanoyl-ACP:NADP+ oxidoreductase | NADPH + H+ + 6-methyl-3-oxo-heptanoyl-ACP ⇌ NADP + 6-methyl-3-hydroxy-heptanoyl-ACP | cytosol_0 | 1.1.1.0 | Limosilactobacillus_ingluviei_MAG_02__testmultiplegenomes.RAST.CDS.303 | -
rxn05447_c0: 8-methyl-trans-non-2-enoyl-ACP:NAD+ oxidoreductase (A-specific) | NADH + H+ + 8-methyl-trans-non-2-enoyl-ACP → NAD + 8-methyl-nonanoyl-ACP | cytosol_0 | 1.3.1.0 | Limosilactobacillus_ingluviei_MAG_02__testmultiplegenomes.RAST.CDS.18 | -
rxn04133_c0: rxn04133 | H2O + 5-Hydroxyisourate → CO2 + H+ + Allantoin | cytosol_0 | - | unknown gene | -
rxn07977_c0: 3-hydroxyacyl-[acyl-carrier-protein] dehydratase (n-C14:1) | (R)-3-hydroxy-cis-myristol-7-eoyl-[acyl-carrier protein] ⇌ H2O + trans-3-cis-7-myristoleoyl-[acyl-carrier protein] | cytosol_0 | 4.2.1.61 | Limosilactobacillus_ingluviei_MAG_02__testmultiplegenomes.RAST.CDS.420 | -
rxn05368_c0: 8-methyl-3-oxo-decanoyl-ACP:NADP+ oxidoreductase | NADPH + H+ + 8-methyl-3-oxo-decanoyl-ACP ⇌ NADP + 8-methyl-3-hydroxy-decanoyl-ACP | cytosol_0 | 1.1.1.0 | Limosilactobacillus_ingluviei_MAG_02__testmultiplegenomes.RAST.CDS.303 | -
rxn00231_c0: Acetamide amidohydrolase | H2O + Acetamide → NH3 + Acetate | cytosol_0 | 3.5.1.4 | Limosilactobacillus_ingluviei_MAG_02__testmultiplegenomes.RAST.CDS.757 | -
rxn05360_c0: 4-methyl-3-oxo-hexanoyl-ACP:NADP+ oxidoreductase | NADPH + H+ + 4-methyl-3-oxo-hexanoyl-ACP ⇌ NADP + 4-methyl-3-hydroxy-hexanoyl-ACP | cytosol_0 | 1.1.1.0 | Limosilactobacillus_ingluviei_MAG_02__testmultiplegenomes.RAST.CDS.303 | -
rxn05361_c0: 4-methyl-3-hydroxy-hexanoyl-ACP hydro-lyase | 4-methyl-3-hydroxy-hexanoyl-ACP ⇌ H2O + 4-methyl-trans-hex-2-enoyl-ACP | cytosol_0 | 4.2.1.0 | Limosilactobacillus_ingluviei_MAG_02__testmultiplegenomes.RAST.CDS.420 | -
rxn05433_c0: 4-methyl-trans-hex-2-enoyl-ACP:NAD+ oxidoreductase (A-specific) | NADH + H+ + 4-methyl-trans-hex-2-enoyl-ACP → NAD + 4-methyl-hexanoyl-ACP | cytosol_0 | 1.3.1.0 | Limosilactobacillus_ingluviei_MAG_02__testmultiplegenomes.RAST.CDS.18 | -
rxn10300_c0: stearoyl-lipoteichoic acid synthesis (n=24), linked, glucose substituted | 24 UDP-glucose + Stearoyllipoteichoic acid (n=24), linked, unsubstituted ⇌ 24 UDP + Stearoyllipoteichoic acid (n=24), linked, glucose substituted | cytosol_0 | 2.4.1.52 | Limosilactobacillus_ingluviei_MAG_02__testmultiplegenomes.RAST.CDS.1068 | -
rxn10255_c0: isotetradecanoyl-Diacylglycerol kinase | ATP + 1,2-Diisotetradecanoyl-sn-glycerol ⇌ ADP + 1,2-diisotetradecanoyl-sn-glycerol 3-phosphate | cytosol_0 | 2.7.1.107 | Limosilactobacillus_ingluviei_MAG_02__testmultiplegenomes.RAST.CDS.207 | -
rxn10222_c0: isotetradecanoyl-phosphatidate cytidylyltransferase | CTP + 1,2-diisotetradecanoyl-sn-glycerol 3-phosphate → PPi + H+ + CDP-1,2-diisotetradecanoylglycerol | cytosol_0 | 2.7.7.41 | Limosilactobacillus_ingluviei_MAG_02__testmultiplegenomes.RAST.CDS.1035 | -
rxn05372_c0: 10-methyl-3-oxo-dodecanoyl-ACP:NADP+ oxidoreductase | NADPH + H+ + 10-methyl-3-oxo-dodecanoyl-ACP ⇌ NADP + 10-methyl-3-hydroxy-dodecanoyl-ACP | cytosol_0 | 1.1.1.0 | Limosilactobacillus_ingluviei_MAG_02__testmultiplegenomes.RAST.CDS.303 | -
rxn05373_c0: 10-methyl-3-hydroxy-dodecanoyl-ACP hydro-lyase | 10-methyl-3-hydroxy-dodecanoyl-ACP ⇌ H2O + 10-methyl-trans-dodec-2-enoyl-ACP | cytosol_0 | 4.2.1.0 | Limosilactobacillus_ingluviei_MAG_02__testmultiplegenomes.RAST.CDS.420 | -
rxn05436_c0: 10-methyl-trans-dodec-2-enoyl-ACP:NAD+ oxidoreductase (A-specific) | NADH + H+ + 10-methyl-trans-dodec-2-enoyl-ACP → NAD + 10-methyl-dodecanoyl-ACP | cytosol_0 | 1.3.1.0 | Limosilactobacillus_ingluviei_MAG_02__testmultiplegenomes.RAST.CDS.18 | -
rxn05426_c0: 12-methyl-3-oxo-tridecanoyl-ACP:NADP+ oxidoreductase | NADPH + H+ + 12-methyl-3-oxo-tridecanoyl-ACP ⇌ NADP + 12-methyl-3-hydroxy-tridecanoyl-ACP | cytosol_0 | 1.1.1.0 | Limosilactobacillus_ingluviei_MAG_02__testmultiplegenomes.RAST.CDS.303 | -
rxn00104_c0: polyphosphate kinase | ATP + PPi + H+ ⇌ ADP + Triphosphate | cytosol_0 | 2.7.4.1 | Limosilactobacillus_ingluviei_MAG_02__testmultiplegenomes.RAST.CDS.794 | -
rxn08295_c0: diacylglycerol kinase (n-C14:0) | ATP + 1,2-Diacyl-sn-glycerol ditetradecanoyl → ADP + 1,2-ditetradecanoyl-sn-glycerol 3-phosphate | cytosol_0 | 2.7.1.107 | Limosilactobacillus_ingluviei_MAG_02__testmultiplegenomes.RAST.CDS.207 | -
rxn08307_c0: CDP-diacylglycerol synthetase (n-C14:0) | CTP + 1,2-ditetradecanoyl-sn-glycerol 3-phosphate → PPi + H+ + CDP-1,2-ditetradecanoylglycerol | cytosol_0 | 2.7.7.41 | Limosilactobacillus_ingluviei_MAG_02__testmultiplegenomes.RAST.CDS.1035 | -
rxn08298_c0: diacylglycerol kinase (n-C16:1) | ATP + 1,2-Diacyl-sn-glycerol dihexadec-9-enoyl → ADP + 1,2-dihexadec-9-enoyl-sn-glycerol 3-phosphate | cytosol_0 | 2.7.1.107 | Limosilactobacillus_ingluviei_MAG_02__testmultiplegenomes.RAST.CDS.207 | -
rxn08310_c0: CDP-diacylglycerol synthetase (n-C16:1) | CTP + 1,2-dihexadec-9-enoyl-sn-glycerol 3-phosphate → PPi + H+ + CDP-1,2-dihexadec-9-enoylglycerol | cytosol_0 | 2.7.7.41 | Limosilactobacillus_ingluviei_MAG_02__testmultiplegenomes.RAST.CDS.1035 | -
rxn23589_c0: RXN-13329 | NH3 + Glyoxalate → H2O + Iminoglycine | cytosol_0 | - | unknown gene | -
rxn08502_e0: enterobactin Fe(III) binding (spontaneous) | Enterobactin + fe3 → Fe-enterochlin | extracellular_0 | - | unknown gene | -
rxn10663_c0: Fatty acid oxidation (n-C16:1) | 2 H+ + PPi + AMP + 7 NADH + 6 FADH2 + 8 Acetyl-CoA → 6 FAD + 8 CoA + ATP + hexadecenoate + 7 NAD + 7 H2O | cytosol_0 | - | unknown gene | -
rxn00137_c0: Adenosine 3 5 bisphosphate 3 phosphohydrolase | H2O + Adenosine 3-5-bisphosphate → Phosphate + AMP | cytosol_0 | 3.1.3.7 | unknown gene | -
rxn08708_c0: LPS heptose kinase I (LPS core synthesis) | ATP + heptosyl-heptosyl-kdo2-lipidA → phospho-heptosyl-heptosyl-kdo2-lipidA + 4 H+ + ADP | cytosol_0 | - | unknown gene | -
rxn08712_c0: heptosyltransferase III (LPS core synthesis) | ADP-L-glycero-D-manno-heptose + phospho-heptosyl-heptosyl-kdo2-lipidA → heptosyl-phospho-heptosyl-heptosyl-kdo2-lipidA + ADP | cytosol_0 | - | unknown gene | -
rxn08709_c0: LPS heptose kinase II (LPS core synthesis) | ATP + heptosyl-phospho-heptosyl-heptosyl-kdo2-lipidA → phospho-heptosyl-phospho-heptosyl-heptosyl-kdo2-lipidA + H+ + ADP | cytosol_0 | - | unknown gene | -
rxn08954_c0: 3-deoxy-D-manno-octulosonic acid transferase III (LPS core biosynthesis) | phospho-heptosyl-phospho-heptosyl-heptosyl-kdo2-lipidA + CMP-KDO → H+ + kdo-phospho-heptosyl-phospho-heptosyl-heptosyl-kdo2-lipidA + CMP | cytosol_0 | - | unknown gene | -
rxn09225_c0: rhamnosyltransferase I (LPS core biosynthesis) | 4 H+ + kdo-phospho-heptosyl-phospho-heptosyl-heptosyl-kdo2-lipidA + dTDP-rhamnose → dTDP + inner core oligosaccharide lipid A | cytosol_0 | - | unknown gene | -
rxn08618_c0: glucosyltransferase I (LPS core synthesis) | inner core oligosaccharide lipid A + UDP-glucose → UDP + glucosyl-inner core oligosaccharide lipid A + 4 H+ | cytosol_0 | - | unknown gene | -
rxn08583_c0: galactosyltransferase I (LPS core synthesis) | glucosyl-inner core oligosaccharide lipid A + UDP-glucose → galactosyl-glucosyl-inner core oligosaccharide lipid A + UDP | cytosol_0 | - | unknown gene | -
rxn08619_c0: glucosyltransferase II (LPS core synthesis) | galactosyl-glucosyl-inner core oligosaccharide lipid A + UDP-glucose → glucosyl-galactosyl-glucosyl-inner core oligosaccharide lipid A + UDP | cytosol_0 | - | unknown gene | -
rxn08620_c0: glucosyltransferase III (LPS core synthesis) | UDP-glucose + glucosyl-galactosyl-glucosyl-inner core oligosaccharide lipid A → UDP + glucosyl-glucosyl-galactosyl-glucosyl-inner core oligosaccharide lipid A | cytosol_0 | - | unknown gene | -
rxn08713_c0: heptosyltransferase IV (LPS core synthesis) | ADP-L-glycero-D-manno-heptose + glucosyl-glucosyl-galactosyl-glucosyl-inner core oligosaccharide lipid A → core oligosaccharide lipid A + ADP | cytosol_0 | - | unknown gene | -
rxn12225_c0: 2-octaprenylphenol hydroxylase | 2 2-Octaprenylphenol + O2 → 2 2-Octaprenyl-6-hydroxyphenol | cytosol_0 | - | unknown gene | -
rxn10484_c0: diaminopimelate dehydrogenase | 2 H+ + NADPH + tetrahydrodipicolinate + NH3 → meso-2,6-Diaminopimelate + NADP | cytosol_0 | - | unknown gene | -
rxn12008_c0: rxn12008 | all-trans-Heptaprenyl diphosphate + Isopentenyldiphosphate → H+ + Farnesylfarnesylgeraniol + PPi | cytosol_0 | 2.5.1.- | unknown gene | -
rxn06672_c0: biotin-carboxyl-carrier-protein:carbon-dioxide ligase (ADP-forming) | ATP + H2CO3 + Holo-[carboxylase] → ADP + Phosphate + H+ + Carboxybiotin-carboxyl-carrier protein | cytosol_0 | 6.3.4.14 | Limosilactobacillus_ingluviei_MAG_02__testmultiplegenomes.RAST.CDS.33 and Limosilactobacillus_ingluviei_MAG_02__testmultiplegenomes.RAST.CDS.33 | -
rxn06673_c0: Acetyl-CoA:carbon-dioxide ligase (ADP-forming) | Acetyl-CoA + Carboxybiotin-carboxyl-carrier protein → Malonyl-CoA + Holo-[carboxylase] | cytosol_0 | 6.4.1.2 | Limosilactobacillus_ingluviei_MAG_02__testmultiplegenomes.RAST.CDS.17 | -